Transport, extracellular in Streptococcus agalactiae FSL S3 586 (part 3 of 3)
Subsystem of AGORA2 Streptococcus agalactiae FSL S3 586, a genome-scale metabolic model of Streptococcus agalactiae FSL S3 586, version 2.01. It holds 469 reactions and 134 genes.

305. transport of D-Glucuronate Nisoldipine (M5) Glucuronide (NSLDP_M5_GLCt)
   Nisoldipine (M5) Glucuronide [extracellular space] -> Nisoldipine (M5) Glucuronide [cytosol]
   Genes: 1154776.3.1231_58.peg

306. beta-glucuronidase reaction product export Nisoldipine (M5) (NSLDP_M5te)
   Nisoldipine (M5) [cytosol] -> Nisoldipine (M5) [extracellular space]

307. transport of D-Glucuronate Norverapamil Glucuronide (NVERP_GLCt)
   Norverapamil Glucuronide [extracellular space] -> Norverapamil Glucuronide [cytosol]
   Genes: 1154776.3.1231_58.peg

308. beta-glucuronidase reaction product export Norverapamil (NVERPte)
   Norverapamil [cytosol] -> Norverapamil [extracellular space]

309. transport of D-Glucuronate N-Hydroxylated Phenacetin Glucuronide (N_OH_PHTN_GLCt)
   N-Hydroxylated Phenacetin Glucuronide [extracellular space] -> N-Hydroxylated Phenacetin Glucuronide [cytosol]
   Genes: 1154776.3.1231_58.peg

310. beta-glucuronidase reaction product export N-Hydroxylated Phenacetin (N_OH_PHTNte)
   N-Hydroxylated Phenacetin [cytosol] -> N-Hydroxylated Phenacetin [extracellular space]

311. O2 transport in via diffusion (O2t5i)
   O2 [extracellular space] -> O2 [cytosol]

312. transport of D-Glucuronate O-Desmethylepigalantamine Glucuronide (ODSM_EGLTMN_GLCt)
   O-Desmethylepigalantamine Glucuronide [extracellular space] -> O-Desmethylepigalantamine Glucuronide [cytosol]
   Genes: 1154776.3.1231_58.peg

313. beta-glucuronidase reaction product export O-Desmethylepigalantamine (ODSM_EGLTMNte)
   O-Desmethylepigalantamine [cytosol] -> O-Desmethylepigalantamine [extracellular space]

314. transport of D-Glucuronate O-Desmethylgalantamine Glucuronide (ODSM_GLTMN_GLCt)
   O-Desmethylgalantamine Glucuronide [extracellular space] -> O-Desmethylgalantamine Glucuronide [cytosol]
   Genes: 1154776.3.1231_58.peg

315. beta-glucuronidase reaction product export O-Desmethylgalantamine (ODSM_GLTMNte)
   O-Desmethylgalantamine [cytosol] -> O-Desmethylgalantamine [extracellular space]

316. transport of D-Glucuronate Etravarine Monohydroxylated Glucuronide (M7) (OH_ETR_GLCt)
   Etravarine Monohydroxylated Glucuronide (M7) [extracellular space] -> Etravarine Monohydroxylated Glucuronide (M7) [cytosol]
   Genes: 1154776.3.1231_58.peg

317. beta-glucuronidase reaction product export Etravarine Monohydroxylated (M1  M2  M3) (OH_ETRte)
   Etravarine Monohydroxylated (M1, M2, M3) [cytosol] -> Etravarine Monohydroxylated (M1, M2, M3) [extracellular space]

318. transport of D-Glucuronate Phenobarbital O-Glucuronide (OH_PBL_GLCt)
   Phenobarbital O-Glucuronide [extracellular space] -> Phenobarbital O-Glucuronide [cytosol]
   Genes: 1154776.3.1231_58.peg

319. beta-glucuronidase reaction product export P-Hydroxyphenobarbital (OH_PBLte)
   P-Hydroxyphenobarbital [cytosol] -> P-Hydroxyphenobarbital [extracellular space]

320. L-phenylalanine reversible transport via proton symport (PHEt2r)
   H+ [extracellular space] + L-phenylalanine [extracellular space] <-> H+ [cytosol] + L-phenylalanine [cytosol]
   MetaNetX MNXR29122

321. transport of D-Glucuronate 3-(3-hydroxyphenyl)propionate glucuronide (PHPPA_GLCt)
   3-(3-Hydroxyphenyl)Propionate Glucuronide [extracellular space] -> 3-(3-Hydroxyphenyl)Propionate Glucuronide [cytosol]
   Genes: 1154776.3.1231_58.peg

322. beta-glucuronidase reaction product export 3-(3-hydroxyphenyl)propionate (PHPPAte)
   p-hydroxyphenylpropionic acid [cytosol] -> p-hydroxyphenylpropionic acid [extracellular space]

323. transport of D-Glucuronate Phenacetin Glucuronide (PHTN_GLCt)
   Phenacetin Glucuronide [extracellular space] -> Phenacetin Glucuronide [cytosol]
   Genes: 1154776.3.1231_58.peg

324. phosphate transport via ABC system (PIabc), EC 3.6.3.27
   ATP [cytosol] + H2O [cytosol] + phosphate [extracellular space] -> ADP [cytosol] + H+ [cytosol] + 2 phosphate [cytosol]
   Genes: (SAG0014_RS20295 or SAG0014_RS21820) and (SAG0014_RS21815 or SAG0014_RS21810 or SAG0014_RS20290) and (SAG0014_RS20305 or SAG0014_RS21830) and (SAG0014_RS20300 or SAG0014_RS21825)
   MetaNetX MNXR4293

325. Pantothenate transport via ECF transporter (PNTOabc)
   ATP [cytosol] + H2O [cytosol] + (R)-Pantothenate [extracellular space] -> ADP [cytosol] + H+ [cytosol] + phosphate [cytosol] + (R)-Pantothenate [cytosol]

326. transport of D-Glucuronate Probenecid Acyl Beta-D-Glucuronide (PROB_GLCt)
   Probenecid Acyl Beta-D-Glucuronide [extracellular space] -> Probenecid Acyl Beta-D-Glucuronide [cytosol]
   Genes: 1154776.3.1231_58.peg

327. beta-glucuronidase reaction product export Probenecid (PROBte)
   Probenecid [cytosol] -> Probenecid [extracellular space]

328. transport of D-Glucuronate Prontosil Glucuronide (PRONT_GLCt)
   Prontosil Glucuronide [extracellular space] -> Prontosil Glucuronide [cytosol]
   Genes: 1154776.3.1231_58.peg

329. beta-glucuronidase reaction product export Prontosil (PRONTte)
   Prontosil [cytosol] -> Prontosil [extracellular space]

330. transport of D-Glucuronate Propranolol Glucuronide (PROPL_GLCt)
   Propranolol Glucuronide [extracellular space] -> Propranolol Glucuronide [cytosol]
   Genes: 1154776.3.1231_58.peg

331. beta-glucuronidase reaction product export Propranolol (PROPLte)
   Propranolol [cytosol] -> Propranolol [extracellular space]

332. L-proline transport via ABC system (PROabc)
   ATP [cytosol] + H2O [cytosol] + L-proline [extracellular space] -> ADP [cytosol] + H+ [cytosol] + phosphate [cytosol] + L-proline [cytosol]
   Genes: SAG0014_RS18235 or SAG0014_RS0112980
   MetaNetX MNXR4453

333. transport of D-Glucuronate Paroxetine Mii Glucuronide (PRX_MII_GLCt)
   Paroxetine Mii Glucuronide [extracellular space] -> Paroxetine Mii Glucuronide [cytosol]
   Genes: 1154776.3.1231_58.peg

334. beta-glucuronidase reaction product export Paroxetine Mii (PRX_MIIte)
   Paroxetine Mii [cytosol] -> Paroxetine Mii [extracellular space]

335. transport of D-Glucuronate Paroxetine Mi Glucuronide (PRX_MI_GLCt)
   Paroxetine Mi Glucuronide [extracellular space] -> Paroxetine Mi Glucuronide [cytosol]
   Genes: 1154776.3.1231_58.peg

336. beta-glucuronidase reaction product export Paroxetine Mi (PRX_MIte)
   Paroxetine Mi [cytosol] -> Paroxetine Mi [extracellular space]

337. Putrescine-ABC transport (PTRCabc), EC 3.6.3.31
   ATP [cytosol] + H2O [cytosol] + Putrescine [extracellular space] -> ADP [cytosol] + H+ [cytosol] + phosphate [cytosol] + Putrescine [cytosol]
   Genes: SAG0014_RS23580 and unknown genes and SAG0014_RS23570 and SAG0014_RS23575 and SAG0014_RS23585 and unknown gene
   MetaNetX MNXR29076

338. transport of D-Glucuronate pitavastatin-glucuronide (PTVSTGLUCt)
   pitavastatin-glucuronide [extracellular space] -> pitavastatin-glucuronide [cytosol]
   Genes: 1154776.3.1231_58.peg

339. beta-glucuronidase reaction product export pitavastatin (PTVSTte)
   pitavastatin [cytosol] -> pitavastatin [extracellular space]

340. transport of D-Glucuronate pravastatin glucuronide (PVSGLUCt)
   pravastatin glucuronide [extracellular space] -> pravastatin glucuronide [cytosol]
   Genes: 1154776.3.1231_58.peg

341. beta-glucuronidase reaction product export pravastatin (PVSte)
   pravastatin [cytosol] -> pravastatin [extracellular space]

342. Ubiquinone-8 uptake via ABC transporter (Q8abc)
   ATP [cytosol] + H2O [cytosol] + Ubiquinone-8 [extracellular space] -> ADP [cytosol] + H+ [cytosol] + phosphate [cytosol] + Ubiquinone-8 [cytosol]

343. transport of D-Glucuronate Lactam N-Glucuronide Of R406 (R406_GLCt)
   Lactam N-Glucuronide Of R406 [extracellular space] -> Lactam N-Glucuronide Of R406 [cytosol]
   Genes: 1154776.3.1231_58.peg

344. beta-glucuronidase reaction product export R406 (R406te)
   R406 [cytosol] -> R406 [extracellular space]

345. transport of D-Glucuronate Glucuronide R529 (R529_GLCt)
   Glucuronide R529 [extracellular space] -> Glucuronide R529 [cytosol]
   Genes: 1154776.3.1231_58.peg

346. beta-glucuronidase reaction product export R529 (R529te)
   R529 [cytosol] -> R529 [extracellular space]

347. Transport of regorafenib-glucuronide (REGFNB_GLCt)
   regorafenib-N-ß-glucuronide [extracellular space] -> regorafenib-N-ß-glucuronide [cytosol]
   Genes: 1154776.3.1231_58.peg

348. beta-glucuronidase reaction product export regorafenib (REGFNBte)
   Regorafenib [cytosol] -> Regorafenib [extracellular space]

349. transport of D-Glucuronate Repaglinide Acyl-Beta-D-Glucuronide (REP_GLCt)
   Repaglinide Acyl-Beta-D-Glucuronide [extracellular space] -> Repaglinide Acyl-Beta-D-Glucuronide [cytosol]
   Genes: 1154776.3.1231_58.peg

350. beta-glucuronidase reaction product export Repaglinide (REPte)
   Repaglinide [cytosol] -> Repaglinide [extracellular space]

351. riboflavin transport in via proton symport reversible (RIBFLVt2r)
   H+ [extracellular space] + Riboflavin [extracellular space] <-> H+ [cytosol] + Riboflavin [cytosol]
   Genes: SAG0014_RS20010
   MetaNetX MNXR4624

352. transport of D-Glucuronate SKF 104557 Carbamyl Glucuronide (RPN_104557_CB_GLCt)
   SKF 104557 Carbamyl Glucuronide [extracellular space] -> SKF 104557 Carbamyl Glucuronide [cytosol]
   Genes: 1154776.3.1231_58.peg

353. beta-glucuronidase reaction product export SKF 104557  (N-Despropyl Ropinirole) (RPN_104557te)
   SKF 104557 (N-Despropyl Ropinirole) [cytosol] -> SKF 104557 (N-Despropyl Ropinirole) [extracellular space]

354. transport of D-Glucuronate SKF 96990 Glucuronide (RPN_96990_GLCt)
   SKF 96990 Glucuronide [extracellular space] -> SKF 96990 Glucuronide [cytosol]
   Genes: 1154776.3.1231_58.peg

355. beta-glucuronidase reaction product export SKF 96990 (RPN_96990te)
   SKF 96990 [cytosol] -> SKF 96990 [extracellular space]

356. transport of D-Glucuronate SKF 89124 Glucuronide (RPN_OH_GLCt)
   SKF 89124 Glucuronide [extracellular space] -> SKF 89124 Glucuronide [cytosol]
   Genes: 1154776.3.1231_58.peg

357. beta-glucuronidase reaction product export Hydroxy Ropinirole (RPN_OHte)
   Hydroxy Ropinirole [cytosol] -> Hydroxy Ropinirole [extracellular space]

358. transport of D-Glucuronate rosuvastatin-glucuronide (RSVGLUCt)
   rosuvastatin-glucuronide [extracellular space] -> rosuvastatin-glucuronide [cytosol]
   Genes: 1154776.3.1231_58.peg

359. beta-glucuronidase reaction product export rosuvastatin (RSVte)
   rosuvastatin [cytosol] -> rosuvastatin [extracellular space]

360. transport of D-Glucuronate R-6-Hydroxywarfarin Glucuronate (R_6OH_WARF_GLCt)
   R-6-Hydroxywarfarin Glucuronate [extracellular space] -> R-6-Hydroxywarfarin Glucuronate [cytosol]
   Genes: 1154776.3.1231_58.peg

361. beta-glucuronidase reaction product export R-6-Hydroxywarfarin (R_6OH_WARFte)
   R-6-Hydroxywarfarin [cytosol] -> R-6-Hydroxywarfarin [extracellular space]

362. transport of D-Glucuronate R-7-Hydroxy Warfarin Glucuronate (R_7OH_WARF_GLCt)
   R-7-Hydroxy Warfarin Glucuronate [extracellular space] -> R-7-Hydroxy Warfarin Glucuronate [cytosol]
   Genes: 1154776.3.1231_58.peg

363. beta-glucuronidase reaction product export R-7-Hydroxywarfarin (R_7OH_WARFte)
   R-7-Hydroxywarfarin [cytosol] -> R-7-Hydroxywarfarin [extracellular space]

364. transport of D-Glucuronate R-8-Hydroxywarfarin Glucuronate (R_8OH_WARF_GLCt)
   R-8-Hydroxywarfarin Glucuronate [extracellular space] -> R-8-Hydroxywarfarin Glucuronate [cytosol]
   Genes: 1154776.3.1231_58.peg

365. beta-glucuronidase reaction product export R-8-Hydroxywarfarin (R_8OH_WARFte)
   R-8-Hydroxywarfarin [cytosol] -> R-8-Hydroxywarfarin [extracellular space]

366. salicin transport via PEP:Pyr PTS (SALCpts)
   Phosphoenolpyruvate [cytosol] + Salicin [extracellular space] -> Pyruvate [cytosol] + Salicin 6-phosphate [cytosol]
   Genes: (SAG0014_RS16460 or SAG0014_RS18725) and (SAG0014_RS18725 or SAG0014_RS16460) and SAG0014_RS22770 and (SAG0014_RS16460 or SAG0014_RS18725) and unknown gene
   MetaNetX MNXR55898

367. D sorbitol transport via PEPPyr PTS (SBTpts)
   Phosphoenolpyruvate [cytosol] + D-glucitol [extracellular space] -> Pyruvate [cytosol] + D-Sorbitol 6-phosphate [cytosol]
   Genes: unknown genes and SAG0014_RS22770
   MetaNetX MNXR4785

368. beta-glucuronidase reaction product export Sb-611855 (Intermediate Of M3) (SB_611855te)
   Sb-611855 (Intermediate Of M3) [cytosol] -> Sb-611855 (Intermediate Of M3) [extracellular space]

369. beta-glucuronidase reaction product export Sb_Y (Intermediate Of M4) (SB_Yte)
   Sb_Y (Intermediate Of M4) [cytosol] -> Sb_Y (Intermediate Of M4) [extracellular space]

370. transport of D-Glucuronate SCH 488128 (SCH_488128t)
   SCH 488128 [extracellular space] -> SCH 488128 [cytosol]
   Genes: 1154776.3.1231_58.peg

371. transport of D-Glucuronate SCH 57871 Glucuronide (SCH_57871_GLCt)
   SCH 57871 Glucuronide [extracellular space] -> SCH 57871 Glucuronide [cytosol]
   Genes: 1154776.3.1231_58.peg

372. beta-glucuronidase reaction product export SCH 57871 (SCH_57871te)
   SCH 57871 [cytosol] -> SCH 57871 [extracellular space]

373. L-serine reversible transport via proton symport (SERt2r)
   H+ [extracellular space] + L-serine [extracellular space] <-> H+ [cytosol] + L-serine [cytosol]
   MetaNetX MNXR104352

374. transport of D-Glucuronate Nw 1689 Acyl Glucuronide (SFND_1689_GLCt)
   Nw 1689 Acyl Glucuronide [extracellular space] -> Nw 1689 Acyl Glucuronide [cytosol]
   Genes: 1154776.3.1231_58.peg

375. beta-glucuronidase reaction product export Nw 1689 (N-Dealkylated Safinamide) (SFND_1689te)
   Nw 1689 (N-Dealkylated Safinamide) [cytosol] -> Nw 1689 (N-Dealkylated Safinamide) [extracellular space]

376. transport of D-Glucuronate Sulfathiazole Glucuronide (SFTZ_GLCt)
   Sulfathiazole Glucuronide [extracellular space] -> Sulfathiazole Glucuronide [cytosol]
   Genes: 1154776.3.1231_58.peg

377. beta-glucuronidase reaction product export Sulfathiazole (SFTZte)
   Sulfathiazole [cytosol] -> Sulfathiazole [extracellular space]

378. transport of D-Glucuronate simvastatin-acyl-glucuronide (SIMVGLUCt)
   simvastatin-acyl-glucuronide [extracellular space] -> simvastatin-acyl-glucuronide [cytosol]
   Genes: 1154776.3.1231_58.peg

379. transport of D-Glucuronate 2-Sulfamoylacetylphenol Glucuronide (SMAP_GLCt)
   2-Sulfamoylacetylphenol Glucuronide [extracellular space] -> 2-Sulfamoylacetylphenol Glucuronide [cytosol]
   Genes: 1154776.3.1231_58.peg

380. beta-glucuronidase reaction product export 2-Sulfamoylacetylphenol (SMAPte)
   2-Sulfamoylacetylphenol [cytosol] -> 2-Sulfamoylacetylphenol [extracellular space]

381. beta-glucuronidase reaction product export simvastatin dihydroxy acid form (SMVACIDte)
   simvastatin dihydroxy acid form [cytosol] -> simvastatin dihydroxy acid form [extracellular space]

382. transport of D-Glucuronate SN38 glucuronide (SN38Gt)
   SN38 glucuronide [extracellular space] -> SN38 glucuronide [cytosol]
   Genes: 1154776.3.1231_58.peg

383. beta-glucuronidase reaction product export SN-38 (active metabolite of irinotecan) (SN38te)
   SN-38 [cytosol] -> SN-38 [extracellular space]

384. sulfate transport in via proton symport (SO4t2)
   H+ [extracellular space] + sulfate [extracellular space] <-> H+ [cytosol] + sulfate [cytosol]
   MetaNetX MNXR4870

385. spermidine transport via ABC system (SPMDabc), EC 3.6.3.31
   ATP [cytosol] + H2O [cytosol] + Spermidine [extracellular space] -> ADP [cytosol] + H+ [cytosol] + phosphate [cytosol] + Spermidine [cytosol]
   Genes: unknown gene and SAG0014_RS23580 and SAG0014_RS23570 and unknown genes and SAG0014_RS23575 and SAG0014_RS23585
   MetaNetX MNXR29075

386. transport of D-Glucuronate Sulfinpyrazone Glucuronide (SPZ_GLCt)
   Sulfinpyrazone Glucuronide [extracellular space] -> Sulfinpyrazone Glucuronide [cytosol]
   Genes: 1154776.3.1231_58.peg

387. transport of D-Glucuronate Sulfinpyrazone Sulfone Glucuronide (SPZ_SFN_GLCt)
   Sulfinpyrazone Sulfone Glucuronide [extracellular space] -> Sulfinpyrazone Sulfone Glucuronide [cytosol]
   Genes: 1154776.3.1231_58.peg

388. beta-glucuronidase reaction product export Sulfinpyrazone Sulfone (SPZ_SFNte)
   Sulfinpyrazone Sulfone [cytosol] -> Sulfinpyrazone Sulfone [extracellular space]

389. beta-glucuronidase reaction product export Sulfinpyrazone (SPZte)
   Sulfinpyrazone [cytosol] -> Sulfinpyrazone [extracellular space]

390. transport of D-Glucuronate Sitagliptin M3 (Ether Glucuronide Conjugate Of A Hydroxylated Derivative) (STG_M3t)
   Sitagliptin M3 (Ether Glucuronide Conjugate Of A Hydroxylated Derivative) [extracellular space] -> Sitagliptin M3 (Ether Glucuronide Conjugate Of A Hydroxylated Derivative) [cytosol]
   Genes: 1154776.3.1231_58.peg

391. transport of D-Glucuronate Sitagliptin M4 (N-Carbomyl Glucuronide Conjugate) (STG_M4t)
   Sitagliptin M4 (N-Carbomyl Glucuronide Conjugate) [extracellular space] -> Sitagliptin M4 (N-Carbomyl Glucuronide Conjugate) [cytosol]
   Genes: 1154776.3.1231_58.peg

392. beta-glucuronidase reaction product export Sitagliptin (STGte)
   Sitagliptin [cytosol] -> Sitagliptin [extracellular space]

393. Succinate transport via diffusion (SUCCt)
   Succinate [cytosol] <-> Succinate [extracellular space]

394. sucrose transport via PEP:Pyr PTS (SUCpts), EC 2.7.1.69
   Phosphoenolpyruvate [cytosol] + Sucrose [extracellular space] -> Pyruvate [cytosol] + Sucrose 6-phosphate [cytosol]
   Genes: SAG0014_RS24955 and unknown gene and SAG0014_RS24955 and SAG0014_RS22770
   MetaNetX MNXR4963

395. transport of D-Glucuronate S-4-Hydroxywarfarin Glucuronate (S_4OH_WARF_GLCt)
   S-4-Hydroxywarfarin Glucuronate [extracellular space] -> S-4-Hydroxywarfarin Glucuronate [cytosol]
   Genes: 1154776.3.1231_58.peg

396. beta-glucuronidase reaction product export S-4-Hydroxywarfarin (S_4OH_WARFte)
   S-4-Hydroxywarfarin [cytosol] -> S-4-Hydroxywarfarin [extracellular space]

397. transport of D-Glucuronate S-6-Hydroxywarfarin Glucuronate (S_6OH_WARF_GLCt)
   S-6-Hydroxywarfarin Glucuronate [extracellular space] -> S-6-Hydroxywarfarin Glucuronate [cytosol]
   Genes: 1154776.3.1231_58.peg

398. beta-glucuronidase reaction product export S-6-Hydroxywarfarin (S_6OH_WARFte)
   S-6-Hydroxywarfarin [cytosol] -> S-6-Hydroxywarfarin [extracellular space]

399. transport of D-Glucuronate N-(2-Methyl-3-Chlorophenyl)-Anthranilic Acid (TATt)
   N-(2-Methyl-3-Chlorophenyl)-Anthranilic Acid [extracellular space] -> N-(2-Methyl-3-Chlorophenyl)-Anthranilic Acid [cytosol]
   Genes: 1154776.3.1231_58.peg

400. transport of D-Glucuronate Troglitazone Glucuronide (TGZ_GLCt)
   Troglitazone Glucuronide [extracellular space] -> Troglitazone Glucuronide [cytosol]
   Genes: 1154776.3.1231_58.peg

401. beta-glucuronidase reaction product export Troglitazone (TGZte)
   Troglitazone [cytosol] -> Troglitazone [extracellular space]

402. thiamine transport via ABC system (THMabc)
   ATP [cytosol] + H2O [cytosol] + Thiamin [extracellular space] -> ADP [cytosol] + H+ [cytosol] + phosphate [cytosol] + Thiamin [cytosol]
   Genes: 1154776.3.1869.peg
   MetaNetX MNXR5051

403. L-threonine reversible transport via proton symport (THRt2r)
   H+ [extracellular space] + L-threonine [extracellular space] <-> H+ [cytosol] + L-threonine [cytosol]
   MetaNetX MNXR5067

404. beta-glucuronidase reaction product export thiomethyl-sulphoxide-conjugate-acetaminophen (THSACMPte)
   thiomethyl-sulphoxide-conjugate-acetaminophen [cytosol] -> thiomethyl-sulphoxide-conjugate-acetaminophen [extracellular space]

405. beta-glucuronidase reaction product export Tolfenamic Acid 1A (TLF_A_1Ate)
   Tolfenamic Acid 1A [cytosol] -> Tolfenamic Acid 1A [extracellular space]

406. beta-glucuronidase reaction product export Tolfenamic Acid 1B (TLF_A_1Bte)
   Tolfenamic Acid 1B [cytosol] -> Tolfenamic Acid 1B [extracellular space]

407. beta-glucuronidase reaction product export Tolfenamic Acid 1X (TLF_A_1Xte)
   Tolfenamic Acid 1X [cytosol] -> Tolfenamic Acid 1X [extracellular space]

408. beta-glucuronidase reaction product export Tolfenamic Acid 2A (TLF_A_2Ate)
   Tolfenamic Acid 2A [cytosol] -> Tolfenamic Acid 2A [extracellular space]

409. beta-glucuronidase reaction product export Tolfenamic Acid 2 (TLF_A_2te)
   Tolfenamic Acid 2 [cytosol] -> Tolfenamic Acid 2 [extracellular space]

410. beta-glucuronidase reaction product export Tolfenamic Acid 3 (TLF_A_3te)
   Tolfenamic Acid 3 [cytosol] -> Tolfenamic Acid 3 [extracellular space]

411. beta-glucuronidase reaction product export Tolfenamic Acid 4 (TLF_A_4te)
   Tolfenamic Acid 4 [cytosol] -> Tolfenamic Acid 4 [extracellular space]

412. transport of D-Glucuronate N-(2-Hydroxymethyl-3-Chlorophenyl)-Anthranilic Acid (TLF_A_M1t)
   N-(2-Hydroxymethyl-3-Chlorophenyl)-Anthranilic Acid [extracellular space] -> N-(2-Hydroxymethyl-3-Chlorophenyl)-Anthranilic Acid [cytosol]
   Genes: 1154776.3.1231_58.peg

413. transport of D-Glucuronate N-(2-Hydroxymethyl-3-Chloro-4-Hydroxyphenyl)-Anthranilic Acid (TLF_A_M2t)
   N-(2-Hydroxymethyl-3-Chloro-4-Hydroxyphenyl)-Anthranilic Acid [extracellular space] -> N-(2-Hydroxymethyl-3-Chloro-4-Hydroxyphenyl)-Anthranilic Acid [cytosol]
   Genes: 1154776.3.1231_58.peg

414. transport of D-Glucuronate N-(2-Formyl-3-Chlorophenyl) Anthranilic Acid (TLF_A_M3t)
   N-(2-Formyl-3-Chlorophenyl) Anthranilic Acid [extracellular space] -> N-(2-Formyl-3-Chlorophenyl) Anthranilic Acid [cytosol]
   Genes: 1154776.3.1231_58.peg

415. transport of D-Glucuronate Tolfenamic Acid M4A (TLF_A_M4At)
   Tolfenamic Acid M4A [extracellular space] -> Tolfenamic Acid M4A [cytosol]
   Genes: 1154776.3.1231_58.peg

416. transport of D-Glucuronate N-(2-Methyl-3- Chloro-4-Hydroxyphenyl)-Anthranilic Acid (TLF_A_M4t)
   N-(2-Methyl-3- Chloro-4-Hydroxyphenyl)-Anthranilic Acid [extracellular space] -> N-(2-Methyl-3- Chloro-4-Hydroxyphenyl)-Anthranilic Acid [cytosol]
   Genes: 1154776.3.1231_58.peg

417. transport of D-Glucuronate Tolfenamic Acid M5A (TLF_A_M5At)
   Tolfenamic Acid M5A [extracellular space] -> Tolfenamic Acid M5A [cytosol]
   Genes: 1154776.3.1231_58.peg

418. transport of D-Glucuronate Tolfenamic Acid M5B (TLF_A_M5Bt)
   Tolfenamic Acid M5B [extracellular space] -> Tolfenamic Acid M5B [cytosol]
   Genes: 1154776.3.1231_58.peg

419. transport of D-Glucuronate N-(2-Carboxy-3-Chlorophenyl)-Anthranilic Acid (TLF_A_M6t)
   N-(2-Carboxy-3-Chlorophenyl)-Anthranilic Acid [extracellular space] -> N-(2-Carboxy-3-Chlorophenyl)-Anthranilic Acid [cytosol]
   Genes: 1154776.3.1231_58.peg

420. transport of D-Glucuronate N-(2-Methyl-3-Chloro-4-Metoxyphenyl)-Anthranilic Acid (TLF_A_M9t)
   N-(2-Methyl-3-Chloro-4-Metoxyphenyl)-Anthranilic Acid [extracellular space] -> N-(2-Methyl-3-Chloro-4-Metoxyphenyl)-Anthranilic Acid [cytosol]
   Genes: 1154776.3.1231_58.peg

421. beta-glucuronidase reaction product export Tolfenamic Acid (TLF_Ate)
   Tolfenamic Acid [cytosol] -> Tolfenamic Acid [extracellular space]

422. transport of D-Glucuronate Telmisartan Glucuronide (TLMS_GLCt)
   Telmisartan Glucuronide [extracellular space] -> Telmisartan Glucuronide [cytosol]
   Genes: 1154776.3.1231_58.peg

423. beta-glucuronidase reaction product export Telmisartan (TLMSte)
   Telmisartan [cytosol] -> Telmisartan [extracellular space]

424. beta-glucuronidase reaction product export thiomethyl-conjugate-acetaminophen (TMACMPte)
   thiomethyl-conjugate-acetaminophen [cytosol] -> thiomethyl-conjugate-acetaminophen [extracellular space]

425. transport of D-Glucuronate Tolcapone N-Acetyl Amino Glucuronide (TOLCP_AC_GLCt)
   Tolcapone N-Acetyl Amino Glucuronide [extracellular space] -> Tolcapone N-Acetyl Amino Glucuronide [cytosol]
   Genes: 1154776.3.1231_58.peg

426. beta-glucuronidase reaction product export Tolcapone N-Acetyl Amino Metabolite (TOLCP_ACte)
   Tolcapone N-Acetyl Amino Metabolite [cytosol] -> Tolcapone N-Acetyl Amino Metabolite [extracellular space]

427. transport of D-Glucuronate Tolcapone Amine Glucuronide (TOLCP_AM_GLCt)
   Tolcapone Amine Glucuronide [extracellular space] -> Tolcapone Amine Glucuronide [cytosol]
   Genes: 1154776.3.1231_58.peg

428. beta-glucuronidase reaction product export Tolcapone Amine Derivative (TOLCP_AMte)
   Tolcapone Amine Derivative [cytosol] -> Tolcapone Amine Derivative [extracellular space]

429. transport of D-Glucuronate Tolcapone 3-Beta-D-Glucuronide (TOLCP_GLCt)
   Tolcapone 3-Beta-D-Glucuronide [extracellular space] -> Tolcapone 3-Beta-D-Glucuronide [cytosol]
   Genes: 1154776.3.1231_58.peg

430. beta-glucuronidase reaction product export Tolcapone?è (TOLCPte)
   Tolcapone [cytosol] -> Tolcapone [extracellular space]

431. beta-glucuronidase reaction product export Tempol Hydroxylamine (TPNOHte)
   Tempol Hydroxylamine [cytosol] -> Tempol Hydroxylamine [extracellular space]

432. transport of D-Glucuronate Tempol 1-O-Glucuronide And 4-O-Glucoside (TPNO_1GLC_4Gt)
   Tempol 1-O-Glucuronide And 4-O-Glucoside [extracellular space] -> Tempol 1-O-Glucuronide And 4-O-Glucoside [cytosol]
   Genes: 1154776.3.1231_58.peg

433. transport of D-Glucuronate Tempol 4-O-Glucuronide (TPNO_4GLCt)
   Tempol 4-O-Glucuronide [extracellular space] -> Tempol 4-O-Glucuronide [cytosol]
   Genes: 1154776.3.1231_58.peg

434. beta-glucuronidase reaction product export Tempol 4-O-Glucoside (TPNO_4Gte)
   Tempol 4-O-Glucoside [cytosol] -> Tempol 4-O-Glucoside [extracellular space]

435. trehalose transport via PEP:Pyr PTS (TREpts), EC 2.7.1.69
   Phosphoenolpyruvate [cytosol] + Trehalose [extracellular space] -> Pyruvate [cytosol] + alpha,alpha-Trehalose 6-phosphate [cytosol]
   Genes: SAG0014_RS19875 and SAG0014_RS22770 and unknown gene and SAG0014_RS19875
   MetaNetX MNXR5126

436. L-tryptophan reversible transport via proton symport (TRPt2r)
   H+ [extracellular space] + L-tryptophan [extracellular space] <-> H+ [cytosol] + L-tryptophan [cytosol]
   MetaNetX MNXR5145

437. transport of D-Glucuronate thiomethyl-sulphoxide-acetaminophen-glucuronide (TSACMGLUCt)
   thiomethyl-sulphoxide-acetaminophen-glucuronide [extracellular space] -> thiomethyl-sulphoxide-acetaminophen-glucuronide [cytosol]
   Genes: 1154776.3.1231_58.peg

438. uracil transport in via proton symport (URAt2)
   H+ [extracellular space] + uracil [extracellular space] -> H+ [cytosol] + uracil [cytosol]
   Genes: WP_000174081.1 or SAG0014_RS14555

439. L-valine transport via ABC system (VALabc)
   ATP [cytosol] + H2O [cytosol] + L-valine [extracellular space] -> ADP [cytosol] + H+ [cytosol] + phosphate [cytosol] + L-valine [cytosol]
   Genes: 1154776.3.2196_22.peg or 1154776.3.2197_23.peg or 1154776.3.2198_26.peg or 1154776.3.2199_25.peg or 1154776.3.2200_24.peg
   MetaNetX MNXR5322

440. L-valine reversible transport via proton symport (VALt2r)
   H+ [extracellular space] + L-valine [extracellular space] <-> H+ [cytosol] + L-valine [cytosol]
   Genes: SAG0014_RS24475 or SAG0014_RS24110
   MetaNetX MNXR5323

441. L-Valine Transport in via Sodium Symport (VALt4)
   Sodium [extracellular space] + L-valine [extracellular space] -> Sodium [cytosol] + L-valine [cytosol]
   Genes: 1154776.3.2145_27.peg or 1154776.3.2220_27.peg
   MetaNetX MNXR105189

442. xanthine transport in via proton symport (XANt2)
   H+ [extracellular space] + Xanthine [extracellular space] -> H+ [cytosol] + Xanthine [cytosol]
   Genes: 1154776.3.1940.peg

443. Transport of estriol-16-glucuronide (estriolup)
   16-Glucuronide-estriol [extracellular space] -> 16-Glucuronide-estriol [cytosol]
   Genes: 1154776.3.1231_58.peg

444. Major Facilitator(MFS) TCDB:2.A.1.14.6 (r2137)
   Chloride [extracellular space] <-> Chloride [cytosol]
   Genes: SAG0014_RS20700 or SAG0014_RS22215
   MetaNetX MNXR1218

445. 7-Aminoclonazepam transport, reversible, hypothetical reaction (t7ACZP)
   7-Aminoclonazepam [extracellular space] <-> 7-Aminoclonazepam [cytosol]

446. 7-Amino Nitrozepam transport, reversible, hypothetical reaction (tANZP)
   7-Amino Nitrozepam [extracellular space] <-> 7-Amino Nitrozepam [cytosol]

447. Clonazepam transport, reversible, hypothetical reaction (tCZP)
   Clonazepam [extracellular space] <-> Clonazepam [cytosol]

448. Transport of 1,4-Dihydroxy-2-naphthoate, hypothetical reaction (tDHNA)
   1,4-Dihydroxy-2-naphthoate [extracellular space] <-> 1,4-Dihydroxy-2-naphthoate [cytosol]

449. Nitrosochloramphenicol transport, reversible, hypothetical reaction (tNCAP)
   Nitrosochloramphenicol [extracellular space] <-> Nitrosochloramphenicol [cytosol]

450. Nitrazepam transport, reversible, hypothetical reaction (tNZP)
   Nitrazepam, Benzalin, Neozepam [extracellular space] <-> Nitrazepam, Benzalin, Neozepam [cytosol]

451. cadmium transport out via antiport, reversible (CD2t6r)
   Cadmium [cytosol] + H+ [extracellular space] + potassium [extracellular space] <-> Cadmium [extracellular space] + H+ [cytosol] + potassium [cytosol]
   Genes: SAG0014_RS16870
   MetaNetX MNXR79902

452. potassium transport via uniport reversible (facilitated diffusion) (Kt1r)
   potassium [extracellular space] <-> potassium [cytosol]
   MetaNetX MNXR3189

453. potassium proton antiporter irreversible (Kt3)
   H+ [extracellular space] + potassium [cytosol] -> H+ [cytosol] + potassium [extracellular space]
   Genes: (SAG0014_RS24325 or SAG0014_RS24140) or (SAG0014_RS24135 or SAG0014_RS24330)

454. Zinc transport out via antiport (ZN2t4)
   H+ [extracellular space] + potassium [extracellular space] + Zinc [cytosol] <-> H+ [cytosol] + potassium [cytosol] + Zinc [extracellular space]
   Genes: SAG0014_RS16870
   MetaNetX MNXR27629

455. zinc transport via ABC system (ZNabc), EC 3.6.3.5
   ATP [cytosol] + H2O [cytosol] + Zinc [extracellular space] -> ADP [cytosol] + H+ [cytosol] + phosphate [cytosol] + Zinc [cytosol]
   Genes: unknown gene and SAG0014_RS14310 and SAG0014_RS14305
   MetaNetX MNXR5385

456. beta-glucuronidase reaction product export Chloramphenicol (CHLPHNCLte)
   Chloramphenicol [cytosol] -> Chloramphenicol [extracellular space]

457. Chloramphenicol transport, reversible, hypothetical reaction (tCAP)
   Chloramphenicol [extracellular space] <-> Chloramphenicol [cytosol]

458. Copper transport via ABC system (Cuabc), EC 3.6.3.4
   ATP [cytosol] + Cu2+ [extracellular space] + H2O [cytosol] -> ADP [cytosol] + Cu2+ [cytosol] + H+ [cytosol] + phosphate [cytosol]
   Genes: SAG0014_RS23870
   MetaNetX MNXR19990

459. Copper export via ATPase (Cut1), EC 3.6.3, 3.6.3.4
   ATP [cytosol] + Cu2+ [cytosol] + H2O [cytosol] -> ADP [cytosol] + Cu2+ [extracellular space] + H+ [cytosol] + phosphate [cytosol]
   Genes: SAG0014_RS23870
   MetaNetX MNXR19990

460. transport of D-Glucuronate Hesperetin 3-O-Glucuronide (Aglycone Of Hesperidin) (HST_3_GLCt)
   Hesperetin 3-O-Glucuronide (Aglycone Of Hesperidin) [extracellular space] -> Hesperetin 3-O-Glucuronide (Aglycone Of Hesperidin) [cytosol]
   Genes: 1154776.3.1231_58.peg

461. beta-glucuronidase reaction product export Hesperetin 3-O-Glucuronide (Aglycone Of Hesperidin) (HST_3_GLCte)
   Hesperetin 3-O-Glucuronide (Aglycone Of Hesperidin) [cytosol] -> Hesperetin 3-O-Glucuronide (Aglycone Of Hesperidin) [extracellular space]

462. transport of D-Glucuronate Hesperetin 7-O-Glucuronide (Aglycone Of Hesperidin) (HST_7_GLCt)
   Hesperetin 7-O-Glucuronide (Aglycone Of Hesperidin) [extracellular space] -> Hesperetin 7-O-Glucuronide (Aglycone Of Hesperidin) [cytosol]
   Genes: 1154776.3.1231_58.peg

463. beta-glucuronidase reaction product export Hesperetin 7-O-Glucuronide (Aglycone Of Hesperidin) (HST_7_GLCte)
   Hesperetin 7-O-Glucuronide (Aglycone Of Hesperidin) [cytosol] -> Hesperetin 7-O-Glucuronide (Aglycone Of Hesperidin) [extracellular space]

464. magnesium transport via ABC system (MG2abc), EC 3.6.3.2
   ATP [cytosol] + H2O [cytosol] + magnesium [extracellular space] -> ADP [cytosol] + H+ [cytosol] + magnesium [cytosol] + phosphate [cytosol]
   MetaNetX MNXR3513

465. magnesium transport in/out via permease (no H+) (MGt5)
   magnesium [cytosol] <-> magnesium [extracellular space]
   Genes: (QOR44_RS04195 or WP_000812121.1) or (SAG0014_RS25065 or SAG0014_RS17435 or SAG0014_RS14260)
   MetaNetX MNXR3516

466. D-ribose transport out via ABC system (RIBABCte)
   ATP [cytosol] + H2O [cytosol] + D-ribose [cytosol] -> ADP [cytosol] + H+ [cytosol] + phosphate [cytosol] + D-ribose [extracellular space]
   Genes: SAG0014_RS22965 and SAG0014_RS22975 and SAG0014_RS22970 and SAG0014_RS22980
   MetaNetX MNXR69860

467. D-ribose transport via ABC system (RIBabc), EC 3.6.3.17
   ATP [cytosol] + H2O [cytosol] + D-ribose [extracellular space] -> ADP [cytosol] + H+ [cytosol] + phosphate [cytosol] + D-ribose [cytosol]
   Genes: SAG0014_RS22965 and SAG0014_RS22975 and SAG0014_RS22970 and SAG0014_RS22980
   MetaNetX MNXR69860

468. transport of D-Glucuronate N-(2-Methyl-3-Chloro-5-Hydroxyphenyl)-Anthranilic Acid (TLF_A_M5t)
   N-(2-Methyl-3-Chloro-5-Hydroxyphenyl)-Anthranilic Acid [extracellular space] -> N-(2-Methyl-3-Chloro-5-Hydroxyphenyl)-Anthranilic Acid [cytosol]
   Genes: 1154776.3.1231_58.peg

469. beta-glucuronidase reaction product export N-(2-Methyl-3-Chloro-5-Hydroxyphenyl)-Anthranilic Acid (TLF_A_M5te)
   N-(2-Methyl-3-Chloro-5-Hydroxyphenyl)-Anthranilic Acid [cytosol] -> N-(2-Methyl-3-Chloro-5-Hydroxyphenyl)-Anthranilic Acid [extracellular space]